new_model_v2 (LewisLabUCSD/celegans_reconciliation): Nucleotide interconversion
Organism: an organism or community that the file does not name
13 reactions and 8 genes.

- H2O + cAMP => H+ + AMP in the cytosol. RXN909_182_c (EC 3.1.4.53), encoded by (C32E12.2) or (C27H5.1) or (T04D3.3) or (R153.1) or (Y95B8A.10). proteins: C32E12.2, C27H5.1, T04D3.3, R153.1, Y95B8A.10
- H2O + cAMP => H+ + AMP in the nucleus. RXN909_182_n (EC 3.1.4.53), encoded by (C32E12.2) or (C27H5.1). proteins: C32E12.2, C27H5.1
- H2O + cAMP => H+ + AMP in the mitochondrion. RXN909_182_m (EC 3.1.4.53), encoded by C27H5.1. proteins: C27H5.1
- H2O + ADP-mannose => D-Mannose 1-phosphate + 2 H+ + AMP in the nucleus. RXN909_190_n (EC 3.6.1.21), encoded by W02G9.1. proteins: W02G9.1
- H2O + ADP-alpha-D-glucose => D-Glucose 1-phosphate + 2 H+ + AMP in the nucleus. RXN909_189_n (EC 3.6.1.21), encoded by W02G9.1. proteins: W02G9.1
- H2O + nucleoside 3,5-cyclic phosphate => H+ + nucleoside monophosphate in the cytosol. 3′,5′-cyclic-nucleotide phosphodiesterase (EC 3.1.4.17), encoded by (Y95B8A.10) or (R153.1) or (T04D3.3) or (C27H5.1) or (C32E12.2). proteins: Y95B8A.10, R153.1, T04D3.3, C27H5.1, C32E12.2
- H2O + 5,5-diadenosine tetraphosphate => ATP + H+ + AMP in the cytosol. RXN909_272_c (EC 3.6.1.17), encoded by Y37H9A.6. proteins: Y37H9A.6
- H2O + 5,5-diadenosine tetraphosphate => H+ + ATP + AMP in the nucleus. RXN909_272_n (EC 3.6.1.17), encoded by Y37H9A.6. proteins: Y37H9A.6
- Nicotinamide adenine dinucleotide phosphate + IMP + ammonia <=> H+ + Nicotinamide adenine dinucleotide phosphate - reduced + GMP in the cytosol. GMP reductase (EC 1.7.1.7), encoded by F32D1.5. proteins: F32D1.5
- H2O + ADP-sugar => AMP + alpha-D-aldose-1-phosphate in the cytosol. ADP-sugar diphosphatase (EC 3.6.1.21), no gene assigned.
- H2O + nucleoside 3,5-cyclic phosphate => H+ + nucleoside monophosphate in the mitochondrion. 3′,5′-cyclic-nucleotide phosphodiesterase (EC 3.1.4.17), encoded by C27H5.1. proteins: C27H5.1
- H2O + nucleoside 3,5-cyclic phosphate => H+ + nucleoside monophosphate in the nucleus. 3′,5′-cyclic-nucleotide phosphodiesterase (EC 3.1.4.17), encoded by (C27H5.1) or (C32E12.2). proteins: C27H5.1, C32E12.2
- ammonia + IMP + Nicotinamide adenine dinucleotide phosphate <=> H+ + GMP + Nicotinamide adenine dinucleotide phosphate - reduced in the nucleus. GMP reductase (EC 1.7.1.7), encoded by F32D1.5. proteins: F32D1.5

Genes: C32E12.2, C27H5.1, T04D3.3, R153.1, Y95B8A.10, W02G9.1, Y37H9A.6, F32D1.5